Phyllobacterium_sp_MAG_01_testmultiplegenomes (TheMEMOLab/SalmonMicrobialGenomeAtlas_SMGA): Phenylalanine metabolism
Organism: an organism or community that the file does not name
7 reactions and 27 genes.
The model file names no subsystems; reactions are grouped by the subsystem or pathway that their identifiers have in BiGG, VMH, KEGG or MetaCyc, so a group may be only a fragment of its pathway.

reaction | equation | compartment | EC | gene rule | PMID
R_rxn00171: acetaldehyde NAD plus oxidoreductase CoA acetylating | NAD+ + CoA + Acetaldehyde ⇌ H+ + NADH + Acetyl-CoA | cytosol | 1.2.1.10 | Phyllobacterium_sp._MAG_01__testmultiplegenomes.RAST.CDS.1311 or Phyllobacterium_sp._MAG_01__testmultiplegenomes.RAST.CDS.1783 | -
R_rxn00598: Succinyl CoA acetyl CoA C acyltransferase | 5 H+ + Acetyl-CoA + Succinyl-CoA → CoA + 3-Oxoadipyl-CoA | cytosol | 2.3.1.-, 2.3.1.16, 2.3.1.174 | Phyllobacterium_sp._MAG_01__testmultiplegenomes.RAST.CDS.3896 or Phyllobacterium_sp._MAG_01__testmultiplegenomes.RAST.CDS.1959 | -
R_rxn04750: S 3 hydroxyacyl CoA NAD plus oxidoreductase | 4 H+ + NAD+ + (3S)-3-Hydroxyadipyl-CoA ⇌ NADH + 3-Oxoadipyl-CoA | cytosol | 1.1.1.157, 1.1.1.35 | Phyllobacterium_sp._MAG_01__testmultiplegenomes.RAST.CDS.2888 or Phyllobacterium_sp._MAG_01__testmultiplegenomes.RAST.CDS.3327 | -
R_rxn00493: L Phenylalanine 2 oxoglutarate aminotransferase | 2-Oxoglutarate + L-Phenylalanine ⇌ L-Glutamate + Phenylpyruvate | cytosol | 2.6.1.1, 2.6.1.5, 2.6.1.57 | (Phyllobacterium_sp._MAG_01__testmultiplegenomes.RAST.CDS.476 and Phyllobacterium_sp._MAG_01__testmultiplegenomes.RAST.CDS.476) or (Phyllobacterium_sp._MAG_01__testmultiplegenomes.RAST.CDS.2379 or Phyllobacterium_sp._MAG_01__testmultiplegenomes.RAST.CDS.3213 or Phyllobacterium_sp._MAG_01__testmultiplegenomes.RAST.CDS.358 or Phyllobacterium_sp._MAG_01__testmultiplegenomes.RAST.CDS.3242 or Phyllobacterium_sp._MAG_01__testmultiplegenomes.RAST.CDS.3836 or Phyllobacterium_sp._MAG_01__testmultiplegenomes.RAST.CDS.2901 or Phyllobacterium_sp._MAG_01__testmultiplegenomes.RAST.CDS.4192 or Phyllobacterium_sp._MAG_01__testmultiplegenomes.RAST.CDS.3723 or Phyllobacterium_sp._MAG_01__testmultiplegenomes.RAST.CDS.3945 or Phyllobacterium_sp._MAG_01__testmultiplegenomes.RAST.CDS.451 or Phyllobacterium_sp._MAG_01__testmultiplegenomes.RAST.CDS.1314 or Phyllobacterium_sp._MAG_01__testmultiplegenomes.RAST.CDS.3946) | -
R_rxn00999: Phenylpyruvate oxygen oxidoreductase hydroxylating decarboxylating | O2 + Phenylpyruvate → CO2 + 2-Hydroxyphenylacetate | cytosol | 1.13.11.27 | Phyllobacterium_sp._MAG_01__testmultiplegenomes.RAST.CDS.3853 or Phyllobacterium_sp._MAG_01__testmultiplegenomes.RAST.CDS.410 or Phyllobacterium_sp._MAG_01__testmultiplegenomes.RAST.CDS.2133 | -
R_rxn01315: L Phenylalanine tetrahydrobiopterin oxygen oxidoreductase 4 hydroxylating | O2 + L-Phenylalanine + Tetrahydrobiopterin → H2O + L-Tyrosine + 6,7-Dihydrobiopterin | cytosol | 1.14.16.1 | Phyllobacterium_sp._MAG_01__testmultiplegenomes.RAST.CDS.3580 or Phyllobacterium_sp._MAG_01__testmultiplegenomes.RAST.CDS.82 | -
R_rxn01843: 2 phenylacetamide amidohydrolase | H2O + H+ + 2 Phenylacetamide ⇌ Ammonium + Phenylacetic acid | cytosol | 3.5.1.4 | Phyllobacterium_sp._MAG_01__testmultiplegenomes.RAST.CDS.756 or Phyllobacterium_sp._MAG_01__testmultiplegenomes.RAST.CDS.4209 or Phyllobacterium_sp._MAG_01__testmultiplegenomes.RAST.CDS.356 | -